Methanosarcina barkeri MS_GCF_000970025.1.seed (wupeng1998/PEAR): Pyruvate metabolism
Organism: Methanosarcina barkeri MS
6 reactions and 6 genes.
The model file names no subsystems; reactions are grouped by the subsystem or pathway that their identifiers have in BiGG, VMH, KEGG or MetaCyc, so a group may be only a fragment of its pathway.

1. phosphate:oxaloacetate carboxy-lyase (adding phosphate;phosphoenolpyruvate-forming) (rxn00251_c0), EC 4.1.1.31
   Phosphate + Oxaloacetate + H+ <=> H2O + CO2 + Phosphoenolpyruvate  (cytosol)
   Genes: ppcA [WP_048155031.1]

2. Acetyl phosphate phosphohydrolase (rxn00227_c0), EC 3.6.1.7
   H2O + Acetylphosphate => Phosphate + Acetate + H+  (cytosol)
   Genes: hypF [WP_048154495.1] or MSBRM_RS09950 [WP_048117310.1]

3. (S)-Malate:NADP+ oxidoreductase(oxaloacetate-decarboxylating) (rxn00161_c0), EC 1.1.1.40
   NADP + L-Malate => NADPH + CO2 + Pyruvate  (cytosol)
   Genes: MSBRM_RS10700 [WP_080943702.1]

4. ATP:pyruvate,water phosphotransferase (rxn00147_c0), EC 2.7.9.2
   H2O + ATP + Pyruvate => Phosphate + AMP + Phosphoenolpyruvate + 3 H+  (cytosol)
   Genes: ppsA [WP_048117555.1] or ppsA [WP_048116640.1]

5. ATP:pyruvate,phosphate phosphotransferase (rxn00151_c0), EC 2.7.9.1
   ATP + Phosphate + Pyruvate => PPi + AMP + Phosphoenolpyruvate + 2 H+  (cytosol)
   Genes: ppdK [WP_048154433.1]

6. Acetyl-CoA:formate C-acetyltransferase (rxn00157_c0), EC 2.3.1.54
   Acetyl-CoA + Formate => CoA + Pyruvate  (cytosol)

Genes: ppsA, ppcA, ppdK, hypF, MSBRM_RS09950, MSBRM_RS10700